ecYeastGEM_HiT (SysBioChalmers/workshops): Peroxisome (part 1 of 2)
Organism: Saccharomyces cerevisiae S288C
159 reactions and 21 genes.

1. fatty acyl-CoA transport via ABC system (C12:0) (r_2219)
   ATP [cytoplasm] + H2O [cytoplasm] + lauroyl-CoA [cytoplasm] → ADP [cytoplasm] + H+ [cytoplasm] + lauroyl-CoA [peroxisome] + phosphate [cytoplasm]
   Genes: PXA2 [YKL188C] and PXA1 [YPL147W]

2. acyl-CoA oxidase (dodecanoyl-CoA) (No1) (r_0121No1)
   lauroyl-CoA [peroxisome] + oxygen [peroxisome] + 3.2337e-05 prot_P13711 [cytoplasm] → hydrogen peroxide [peroxisome] + trans-dodec-2-enoyl-CoA [peroxisome]
   Genes: POX1 [YGL205W]

3. fatty-acid--CoA ligase (dodecanoate) (reversible) (No1) (r_0400_REVNo1)
   AMP [peroxisome] + diphosphate [peroxisome] + lauroyl-CoA [peroxisome] + 0.00079271 prot_P39518 [cytoplasm] → ATP [peroxisome] + CoA [peroxisome] + laurate [peroxisome]
   Genes: FAA2 [YER015W]

4. fatty-acid--CoA ligase (dodecanoate) (No1) (r_0400No1)
   ATP [peroxisome] + CoA [peroxisome] + laurate [peroxisome] + 0.0095785 prot_P39518 [cytoplasm] → AMP [peroxisome] + diphosphate [peroxisome] + lauroyl-CoA [peroxisome]
   Genes: FAA2 [YER015W]

5. fatty acyl-CoA transport via ABC system (C14:0) (r_2220)
   ATP [cytoplasm] + H2O [cytoplasm] + myristoyl-CoA [cytoplasm] → ADP [cytoplasm] + H+ [cytoplasm] + myristoyl-CoA [peroxisome] + phosphate [cytoplasm]
   Genes: PXA2 [YKL188C] and PXA1 [YPL147W]

6. acyl-CoA oxidase (tetradecanoyl-CoA) (No1) (r_0125No1)
   myristoyl-CoA [peroxisome] + oxygen [peroxisome] + 3.2337e-05 prot_P13711 [cytoplasm] → hydrogen peroxide [peroxisome] + trans-tetradec-2-enoyl-CoA [peroxisome]
   Genes: POX1 [YGL205W]

7. fatty-acid--CoA ligase (tetradecanoate) (reversible) (No1) (r_0412_REVNo1)
   AMP [peroxisome] + diphosphate [peroxisome] + myristoyl-CoA [peroxisome] + 0.00079271 prot_P39518 [cytoplasm] → ATP [peroxisome] + CoA [peroxisome] + myristate [peroxisome]
   Genes: FAA2 [YER015W]

8. fatty-acid--CoA ligase (tetradecanoate) (No1) (r_0412No1)
   ATP [peroxisome] + CoA [peroxisome] + myristate [peroxisome] + 0.0095785 prot_P39518 [cytoplasm] → AMP [peroxisome] + diphosphate [peroxisome] + myristoyl-CoA [peroxisome]
   Genes: FAA2 [YER015W]

9. fatty acyl-CoA transport via ABC system (C16:0) (r_2221)
   ATP [cytoplasm] + H2O [cytoplasm] + palmitoyl-CoA [cytoplasm] → ADP [cytoplasm] + H+ [cytoplasm] + palmitoyl-CoA [peroxisome] + phosphate [cytoplasm]
   Genes: PXA2 [YKL188C] and PXA1 [YPL147W]

10. acyl-CoA oxidase (hexadecanoyl-CoA) (No1) (r_0123No1)
   oxygen [peroxisome] + palmitoyl-CoA [peroxisome] + 3.5613e-06 prot_P13711 [cytoplasm] → hexadec-2-enoyl-CoA [peroxisome] + hydrogen peroxide [peroxisome]
   Genes: POX1 [YGL205W]

11. fatty-acid--CoA ligase (hexadecanoate) (reversible) (No1) (r_0402_REVNo1)
   AMP [peroxisome] + diphosphate [peroxisome] + palmitoyl-CoA [peroxisome] + 0.00079271 prot_P39518 [cytoplasm] → ATP [peroxisome] + CoA [peroxisome] + palmitate [peroxisome]
   Genes: FAA2 [YER015W]

12. fatty-acid--CoA ligase (hexadecanoate) (No1) (r_0402No1)
   ATP [peroxisome] + CoA [peroxisome] + palmitate [peroxisome] + 0.0095785 prot_P39518 [cytoplasm] → AMP [peroxisome] + diphosphate [peroxisome] + palmitoyl-CoA [peroxisome]
   Genes: FAA2 [YER015W]

13. fatty acyl-CoA transport via ABC system (C16:1) (r_2222)
   ATP [cytoplasm] + H2O [cytoplasm] + palmitoleoyl-CoA(4-) [cytoplasm] → ADP [cytoplasm] + H+ [cytoplasm] + phosphate [cytoplasm] + palmitoleoyl-CoA(4-) [peroxisome]
   Genes: PXA2 [YKL188C] and PXA1 [YPL147W]

14. acyl-CoA oxidase (palmitoleoyl-CoA) (No1) (r_2242No1)
   oxygen [peroxisome] + palmitoleoyl-CoA(4-) [peroxisome] + 3.2337e-05 prot_P13711 [cytoplasm] → hydrogen peroxide [peroxisome] + trans-2,cis-9-hexadecadienoyl-CoA [peroxisome]
   Genes: POX1 [YGL205W]

15. fatty-acid--CoA ligase (hexadecenoate), peroxisome (reversible) (No1) (r_2206_REVNo1)
   AMP [peroxisome] + diphosphate [peroxisome] + palmitoleoyl-CoA(4-) [peroxisome] + 0.00079271 prot_P39518 [cytoplasm] → ATP [peroxisome] + CoA [peroxisome] + palmitoleate [peroxisome]
   Genes: FAA2 [YER015W]

16. fatty-acid--CoA ligase (hexadecenoate), peroxisome (No1) (r_2206No1)
   ATP [peroxisome] + CoA [peroxisome] + palmitoleate [peroxisome] + 0.0095785 prot_P39518 [cytoplasm] → AMP [peroxisome] + diphosphate [peroxisome] + palmitoleoyl-CoA(4-) [peroxisome]
   Genes: FAA2 [YER015W]

17. fatty acyl-CoA transport via ABC system (C18:0) (r_2223)
   ATP [cytoplasm] + H2O [cytoplasm] + stearoyl-CoA [cytoplasm] → ADP [cytoplasm] + H+ [cytoplasm] + phosphate [cytoplasm] + stearoyl-CoA [peroxisome]
   Genes: PXA2 [YKL188C] and PXA1 [YPL147W]

18. acyl-CoA oxidase (octadecanoyl-CoA) (No1) (r_0124No1)
   oxygen [peroxisome] + stearoyl-CoA [peroxisome] + 3.2337e-05 prot_P13711 [cytoplasm] → hydrogen peroxide [peroxisome] + trans-octadec-2-enoyl-CoA [peroxisome]
   Genes: POX1 [YGL205W]

19. fatty-acid--CoA ligase (octadecanoate), peroxisome (reversible) (No1) (r_2207_REVNo1)
   AMP [peroxisome] + diphosphate [peroxisome] + stearoyl-CoA [peroxisome] + 0.00079271 prot_P39518 [cytoplasm] → ATP [peroxisome] + CoA [peroxisome] + stearate [peroxisome]
   Genes: FAA2 [YER015W]

20. fatty-acid--CoA ligase (octadecanoate), peroxisome (No1) (r_2207No1)
   ATP [peroxisome] + CoA [peroxisome] + stearate [peroxisome] + 0.0095785 prot_P39518 [cytoplasm] → AMP [peroxisome] + diphosphate [peroxisome] + stearoyl-CoA [peroxisome]
   Genes: FAA2 [YER015W]

21. fatty acyl-CoA transport via ABC system (C18:1) (r_2224)
   ATP [cytoplasm] + H2O [cytoplasm] + oleoyl-CoA [cytoplasm] → ADP [cytoplasm] + H+ [cytoplasm] + oleoyl-CoA [peroxisome] + phosphate [cytoplasm]
   Genes: PXA2 [YKL188C] and PXA1 [YPL147W]

22. acyl-CoA oxidase (oleoyl-CoA) (No1) (r_2245No1)
   oleoyl-CoA [peroxisome] + oxygen [peroxisome] + 3.2337e-05 prot_P13711 [cytoplasm] → hydrogen peroxide [peroxisome] + trans-2,cis-9-octadecadienoyl-CoA [peroxisome]
   Genes: POX1 [YGL205W]

23. fatty-acid--CoA ligase (octadecenoate), peroxisome (reversible) (No1) (r_2208_REVNo1)
   AMP [peroxisome] + diphosphate [peroxisome] + oleoyl-CoA [peroxisome] + 0.00079271 prot_P39518 [cytoplasm] → ATP [peroxisome] + CoA [peroxisome] + oleate [peroxisome]
   Genes: FAA2 [YER015W]

24. fatty-acid--CoA ligase (octadecenoate), peroxisome (No1) (r_2208No1)
   ATP [peroxisome] + CoA [peroxisome] + oleate [peroxisome] + 0.0095785 prot_P39518 [cytoplasm] → AMP [peroxisome] + diphosphate [peroxisome] + oleoyl-CoA [peroxisome]
   Genes: FAA2 [YER015W]

25. fatty acyl-CoA transport via ABC system (C20:0) (r_2225)
   ATP [cytoplasm] + H2O [cytoplasm] + icosanoyl-CoA [cytoplasm] → ADP [cytoplasm] + H+ [cytoplasm] + phosphate [cytoplasm] + icosanoyl-CoA [peroxisome]
   Genes: PXA2 [YKL188C] and PXA1 [YPL147W]

26. acyl-CoA oxidase (icosanoyl-CoA) (No1) (r_2239No1)
   oxygen [peroxisome] + icosanoyl-CoA [peroxisome] + 3.2337e-05 prot_P13711 [cytoplasm] → hydrogen peroxide [peroxisome] + trans-icos-2-enoyl-CoA [peroxisome]
   Genes: POX1 [YGL205W]

27. fatty acyl-CoA transport via ABC system (C22:0) (r_2226)
   ATP [cytoplasm] + H2O [cytoplasm] + docosanoyl-CoA [cytoplasm] → ADP [cytoplasm] + H+ [cytoplasm] + phosphate [cytoplasm] + docosanoyl-CoA [peroxisome]
   Genes: PXA2 [YKL188C] and PXA1 [YPL147W]

28. acyl-CoA oxidase (docosanoyl-CoA) (No1) (r_2240No1)
   oxygen [peroxisome] + docosanoyl-CoA [peroxisome] + 3.2337e-05 prot_P13711 [cytoplasm] → hydrogen peroxide [peroxisome] + trans-docos-2-enoyl-CoA [peroxisome]
   Genes: POX1 [YGL205W]

29. fatty acyl-CoA transport via ABC system (C24:0) (r_2227)
   ATP [cytoplasm] + H2O [cytoplasm] + tetracosanoyl-CoA [cytoplasm] → ADP [cytoplasm] + H+ [cytoplasm] + phosphate [cytoplasm] + tetracosanoyl-CoA [peroxisome]
   Genes: PXA2 [YKL188C] and PXA1 [YPL147W]

30. acyl-CoA oxidase (tetracosanoyl-CoA) (No1) (r_2241No1)
   oxygen [peroxisome] + tetracosanoyl-CoA [peroxisome] + 3.2337e-05 prot_P13711 [cytoplasm] → hydrogen peroxide [peroxisome] + trans-tetracos-2-enoyl-CoA [peroxisome]
   Genes: POX1 [YGL205W]

31. fatty acyl-CoA transport via ABC system (C26:0) (r_2228)
   ATP [cytoplasm] + H2O [cytoplasm] + hexacosanoyl-CoA [cytoplasm] → ADP [cytoplasm] + H+ [cytoplasm] + hexacosanoyl-CoA [peroxisome] + phosphate [cytoplasm]
   Genes: PXA2 [YKL188C] and PXA1 [YPL147W]

32. acyl-CoA oxidase (hexacosanoyl-CoA) (No1) (r_0122No1)
   hexacosanoyl-CoA [peroxisome] + oxygen [peroxisome] + 3.2337e-05 prot_P13711 [cytoplasm] → hydrogen peroxide [peroxisome] + trans-hexacos-2-enoyl-CoA [peroxisome]
   Genes: POX1 [YGL205W]

33. acetyl-CoA C-acyltransferase (palmitoyl-CoA) (No1) (r_0100No1)
   3-oxooctadecanoyl-CoA [peroxisome] + CoA [peroxisome] + 1.8769e-05 prot_P27796 [cytoplasm] → acetyl-CoA [peroxisome] + palmitoyl-CoA [peroxisome]
   Genes: POT1 [YIL160C]

34. carnitine O-acetyltransferase (No1) (r_0253No1)
   (R)-carnitine [peroxisome] + acetyl-CoA [peroxisome] + 1.0808e-06 prot_P32796 [cytoplasm] → CoA [peroxisome] + O-acetylcarnitine [peroxisome]
   Genes: CAT2 [YML042W]

35. acetyl-CoA C-acyltransferase (tetracosanoyl-CoA) (No1) (r_0101No1)
   3-oxohexacosanoyl-CoA [peroxisome] + CoA [peroxisome] + 1.8769e-05 prot_P27796 [cytoplasm] → acetyl-CoA [peroxisome] + tetracosanoyl-CoA [peroxisome]
   Genes: POT1 [YIL160C]

36. acetyl-CoA C-acyltransferase (myristoyl-CoA) (No1) (r_0102No1)
   3-oxopalmitoyl-CoA [peroxisome] + CoA [peroxisome] + 1.8769e-05 prot_P27796 [cytoplasm] → acetyl-CoA [peroxisome] + myristoyl-CoA [peroxisome]
   Genes: POT1 [YIL160C]

37. acetyl-CoA C-acyltransferase (lauroyl-CoA) (No1) (r_0105No1)
   3-oxotetradecanoyl-CoA [peroxisome] + CoA [peroxisome] + 1.8769e-05 prot_P27796 [cytoplasm] → acetyl-CoA [peroxisome] + lauroyl-CoA [peroxisome]
   Genes: POT1 [YIL160C]

38. acetyl-CoA C-acyltransferase (octanoyl-CoA) (No1) (r_0106No1)
   3-oxodecanoyl-CoA [peroxisome] + CoA [peroxisome] + 1.8769e-05 prot_P27796 [cytoplasm] → acetyl-CoA [peroxisome] + octanoyl-CoA [peroxisome]
   Genes: POT1 [YIL160C]

39. acyl-CoA oxidase (octanoyl-CoA) (No1) (r_2238No1)
   octanoyl-CoA [peroxisome] + oxygen [peroxisome] + 8.0051e-05 prot_P13711 [cytoplasm] → hydrogen peroxide [peroxisome] + trans-oct-2-enoyl-CoA [peroxisome]
   Genes: POX1 [YGL205W]

40. fatty-acid--CoA ligase (octanoate) (reversible) (No1) (r_0410_REVNo1)
   AMP [peroxisome] + diphosphate [peroxisome] + octanoyl-CoA [peroxisome] + 0.00079271 prot_P39518 [cytoplasm] → ATP [peroxisome] + CoA [peroxisome] + octanoate [peroxisome]
   Genes: FAA2 [YER015W]

41. fatty-acid--CoA ligase (octanoate) (No1) (r_0410No1)
   ATP [peroxisome] + CoA [peroxisome] + octanoate [peroxisome] + 0.0095785 prot_P39518 [cytoplasm] → AMP [peroxisome] + diphosphate [peroxisome] + octanoyl-CoA [peroxisome]
   Genes: FAA2 [YER015W]

42. acetyl-CoA C-acyltransferase (decanoyl-CoA) (No1) (r_0107No1)
   3-oxolauroyl-CoA [peroxisome] + CoA [peroxisome] + 1.8769e-05 prot_P27796 [cytoplasm] → acetyl-CoA [peroxisome] + decanoyl-CoA [peroxisome]
   Genes: POT1 [YIL160C]

43. acyl-CoA oxidase (decanoyl-CoA) (No1) (r_0120No1)
   decanoyl-CoA [peroxisome] + oxygen [peroxisome] + 0.00018155 prot_P13711 [cytoplasm] → hydrogen peroxide [peroxisome] + trans-dec-2-enoyl-CoA [peroxisome]
   Genes: POX1 [YGL205W]

44. fatty-acid--CoA ligase (decanoate) (reversible) (No1) (r_0399_REVNo1)
   AMP [peroxisome] + decanoyl-CoA [peroxisome] + diphosphate [peroxisome] + 0.00079271 prot_P39518 [cytoplasm] → ATP [peroxisome] + CoA [peroxisome] + decanoate [peroxisome]
   Genes: FAA2 [YER015W]

45. fatty-acid--CoA ligase (decanoate) (No1) (r_0399No1)
   ATP [peroxisome] + CoA [peroxisome] + decanoate [peroxisome] + 0.0095785 prot_P39518 [cytoplasm] → AMP [peroxisome] + decanoyl-CoA [peroxisome] + diphosphate [peroxisome]
   Genes: FAA2 [YER015W]

46. alanine glyoxylate aminotransferase (No1) (r_0156No1)
   glyoxylate + L-alanine + 2.1204e-06 prot_P43567 → L-glycine + pyruvate  (cytoplasm)
   Genes: AGX1 [YFL030W]

47. carnitine O-acetyltransferase (arm) (arm_r_0252)
   (R)-carnitine + acetyl-CoA → pmet_r_0252  (cytoplasm)
   Genes: YAT1 [YAR035W] or YAT2 [YER024W]

48. carnitine O-acetyltransferase (No1) (r_0252No1)
   pmet_r_0252 + 1.07161e-06 prot_P80235 → CoA + O-acetylcarnitine  (cytoplasm)
   Genes: YAT1 [YAR035W]

49. carnitine O-acetyltransferase (No2) (r_0252No2)
   pmet_r_0252 + 2.8461e-06 prot_P40017 → CoA + O-acetylcarnitine  (cytoplasm)
   Genes: YAT2 [YER024W]

50. carnitine O-acetyltransferase (No1) (r_0254No1)
   CoA [mitochondrion] + O-acetylcarnitine [mitochondrion] + 1.0808e-06 prot_P32796 [cytoplasm] → (R)-carnitine [mitochondrion] + acetyl-CoA [mitochondrion]
   Genes: CAT2 [YML042W]

51. catalase (No1) (r_0255No1)
   2 hydrogen peroxide + 3.268e-10 prot_P06115 → 2 H2O + oxygen  (cytoplasm)
   Genes: CTT1 [YGR088W]

52. catalase (No1) (r_0256No1)
   2 hydrogen peroxide [peroxisome] + 3.268e-10 prot_P15202 [cytoplasm] → 2 H2O [peroxisome] + oxygen [peroxisome]
   Genes: CTA1 [YDR256C]

53. mevalonate kinase (atp) (No1) (r_0735No1)
   (R)-mevalonate + ATP + 1.2684e-05 prot_P07277 → (R)-5-phosphomevalonic acid + ADP + H+  (cytoplasm)
   Genes: ERG12 [YMR208W]

54. mevalonate kinase (ctp) (No1) (r_0736No1)
   (R)-mevalonate + CTP + 1.2684e-05 prot_P07277 → (R)-5-phosphomevalonic acid + CDP + H+  (cytoplasm)
   Genes: ERG12 [YMR208W]

55. mevalonate kinase (gtp) (No1) (r_0737No1)
   (R)-mevalonate + GTP + 1.2684e-05 prot_P07277 → (R)-5-phosphomevalonic acid + GDP + H+  (cytoplasm)
   Genes: ERG12 [YMR208W]

56. mevalonate kinase (UTP) (No1) (r_0738No1)
   (R)-mevalonate + UTP + 1.2684e-05 prot_P07277 → (R)-5-phosphomevalonic acid + H+ + UDP  (cytoplasm)
   Genes: ERG12 [YMR208W]

57. NAD diphosphatase (No1) (r_0764No1)
   H2O [peroxisome] + NAD [peroxisome] + 0.11111 prot_P53164 [cytoplasm] → AMP [peroxisome] + 2 H+ [peroxisome] + NMN [peroxisome]
   Genes: NPY1 [YGL067W]

58. isocitrate dehydrogenase (No1) (r_2131No1)
   isocitrate [mitochondrion] + NADP(+) [mitochondrion] + 9.9206e-06 prot_P21954 [cytoplasm] → 2-oxoglutarate [mitochondrion] + CO2 [mitochondrion] + NADPH [mitochondrion]
   Genes: IDP1 [YDL066W]

59. acetyl-CoA C-acyltransferase (acetyl-CoA) (No1) (r_2283No1)
   CoA [peroxisome] + acetoacetyl-CoA [peroxisome] + 1.8769e-05 prot_P27796 [cytoplasm] → 2 acetyl-CoA [peroxisome]
   Genes: POT1 [YIL160C]

60. acetyl-CoA C-acyltransferase (butanoyl-CoA) (No1) (r_2284No1)
   CoA [peroxisome] + 3-oxohexanoyl-CoA [peroxisome] + 1.8769e-05 prot_P27796 [cytoplasm] → acetyl-CoA [peroxisome] + butanoyl-CoA [peroxisome]
   Genes: POT1 [YIL160C]

61. acyl-CoA oxidase (butanoyl-CoA) (No1) (r_2236No1)
   oxygen [peroxisome] + butanoyl-CoA [peroxisome] + 3.2337e-05 prot_P13711 [cytoplasm] → hydrogen peroxide [peroxisome] + but-2-enoyl-CoA [peroxisome]
   Genes: POX1 [YGL205W]

62. acetyl-CoA C-acyltransferase (hexanoyl-CoA) (No1) (r_2285No1)
   CoA [peroxisome] + 3-oxooctanoyl-CoA [peroxisome] + 1.8769e-05 prot_P27796 [cytoplasm] → acetyl-CoA [peroxisome] + hexanoyl-CoA [peroxisome]
   Genes: POT1 [YIL160C]

63. acyl-CoA oxidase (hexanoyl-CoA) (No1) (r_2237No1)
   oxygen [peroxisome] + hexanoyl-CoA [peroxisome] + 3.2337e-05 prot_P13711 [cytoplasm] → hydrogen peroxide [peroxisome] + trans-hex-2-enoyl-CoA [peroxisome]
   Genes: POX1 [YGL205W]

64. acetyl-CoA C-acyltransferase (stearoyl-CoA) (No1) (r_2286No1)
   CoA [peroxisome] + 3-oxoicosanoyl-CoA [peroxisome] + 1.8769e-05 prot_P27796 [cytoplasm] → acetyl-CoA [peroxisome] + stearoyl-CoA [peroxisome]
   Genes: POT1 [YIL160C]

65. acetyl-CoA C-acyltransferase (icosanoyl-CoA) (No1) (r_2287No1)
   CoA [peroxisome] + 3-oxodocosanoyl-CoA [peroxisome] + 1.8769e-05 prot_P27796 [cytoplasm] → acetyl-CoA [peroxisome] + icosanoyl-CoA [peroxisome]
   Genes: POT1 [YIL160C]

66. acetyl-CoA C-acyltransferase (docosanoyl-CoA) (No1) (r_2288No1)
   CoA [peroxisome] + 3-oxotetracosanoyl-CoA [peroxisome] + 1.8769e-05 prot_P27796 [cytoplasm] → acetyl-CoA [peroxisome] + docosanoyl-CoA [peroxisome]
   Genes: POT1 [YIL160C]

67. acetyl-CoA C-acyltransferase (cis-tetradec-7-enoyl-CoA) (No1) (r_2289No1)
   CoA [peroxisome] + 3-oxo-cis-hexadec-9-enoyl-CoA [peroxisome] + 1.8769e-05 prot_P27796 [cytoplasm] → acetyl-CoA [peroxisome] + cis-tetradec-7-enoyl-CoA [peroxisome]
   Genes: POT1 [YIL160C]

68. acyl-CoA oxidase (cis-tetradec-7-enoyl-CoA) (No1) (r_2243No1)
   oxygen [peroxisome] + cis-tetradec-7-enoyl-CoA [peroxisome] + 3.2337e-05 prot_P13711 [cytoplasm] → hydrogen peroxide [peroxisome] + trans-2,cis-7-tetradecadienoyl-CoA [peroxisome]
   Genes: POX1 [YGL205W]

69. acetyl-CoA C-acyltransferase (cis-dodec-5-enoyl-CoA) (No1) (r_2290No1)
   CoA [peroxisome] + 3-oxo-cis-tetradec-7-enoyl-CoA [peroxisome] + 1.8769e-05 prot_P27796 [cytoplasm] → acetyl-CoA [peroxisome] + cis-dodec-5-enoyl-CoA [peroxisome]
   Genes: POT1 [YIL160C]

70. acyl-CoA oxidase (cis-dodec-5-enoyl-CoA) (No1) (r_2244No1)
   oxygen [peroxisome] + cis-dodec-5-enoyl-CoA [peroxisome] + 3.2337e-05 prot_P13711 [cytoplasm] → hydrogen peroxide [peroxisome] + trans-2,cis-5-dodecadienoyl-CoA [peroxisome]
   Genes: POX1 [YGL205W]

71. delta3,delta2-enoyl-CoA isomerase (trans-2,cis-5-dodecadienoyl-CoA) (No1) (r_2296No1)
   trans-2,cis-5-dodecadienoyl-CoA [peroxisome] + 4.2735e-05 prot_Q05871 [cytoplasm] → trans-3,cis-5-dodecadienoyl-CoA [peroxisome]
   Genes: ECI1 [YLR284C]

72. acetyl-CoA C-acyltransferase (cis-dec-3-enoyl-CoA) (No1) (r_2291No1)
   CoA [peroxisome] + 3-oxo-cis-dodec-5-enoyl-CoA [peroxisome] + 1.8769e-05 prot_P27796 [cytoplasm] → acetyl-CoA [peroxisome] + cis-dec-3-enoyl-CoA [peroxisome]
   Genes: POT1 [YIL160C]

73. delta3,delta2-enoyl-CoA isomerase (cis-dec-3-enoyl-CoA) (No1) (r_2295No1)
   cis-dec-3-enoyl-CoA [peroxisome] + 4.2735e-05 prot_Q05871 [cytoplasm] → trans-dec-2-enoyl-CoA [peroxisome]
   Genes: ECI1 [YLR284C]

74. acetyl-CoA C-acyltransferase (cis-hexadec-7-enoyl-CoA) (No1) (r_2292No1)
   CoA [peroxisome] + 3-oxo-cis-octadec-9-enoyl-CoA [peroxisome] + 1.8769e-05 prot_P27796 [cytoplasm] → acetyl-CoA [peroxisome] + cis-hexadec-7-enoyl-CoA [peroxisome]
   Genes: POT1 [YIL160C]

75. acyl-CoA oxidase (cis-hexadec-7-enoyl-CoA) (No1) (r_2246No1)
   oxygen [peroxisome] + cis-hexadec-7-enoyl-CoA [peroxisome] + 3.2337e-05 prot_P13711 [cytoplasm] → hydrogen peroxide [peroxisome] + trans-2,cis-7-hexadecadienoyl-CoA [peroxisome]
   Genes: POX1 [YGL205W]

76. acetyl-CoA C-acyltransferase (cis-tetradec-5-enoyl-CoA) (No1) (r_2293No1)
   CoA [peroxisome] + 3-oxo-cis-hexadec-7-enoyl-CoA [peroxisome] + 1.8769e-05 prot_P27796 [cytoplasm] → acetyl-CoA [peroxisome] + cis-tetradec-5-enoyl-CoA [peroxisome]
   Genes: POT1 [YIL160C]

77. acyl-CoA oxidase (cis-tetradec-5-enoyl-CoA) (No1) (r_2247No1)
   oxygen [peroxisome] + cis-tetradec-5-enoyl-CoA [peroxisome] + 3.2337e-05 prot_P13711 [cytoplasm] → hydrogen peroxide [peroxisome] + trans-2,cis-5-tetradecadienoyl-CoA [peroxisome]
   Genes: POX1 [YGL205W]

78. delta3,delta2-enoyl-CoA isomerase (trans-2,cis-5-tetradecadienoyl-CoA) (No1) (r_2299No1)
   trans-2,cis-5-tetradecadienoyl-CoA [peroxisome] + 4.2735e-05 prot_Q05871 [cytoplasm] → trans-3,cis-5-tetradecadienoyl-CoA [peroxisome]
   Genes: ECI1 [YLR284C]

79. acetyl-CoA C-acyltransferase (cis-dodec-3-enoyl-CoA) (No1) (r_2294No1)
   CoA [peroxisome] + 3-oxo-cis-tetradec-5-enoyl-CoA [peroxisome] + 1.8769e-05 prot_P27796 [cytoplasm] → acetyl-CoA [peroxisome] + cis-dodec-3-enoyl-CoA [peroxisome]
   Genes: POT1 [YIL160C]

80. delta3,delta2-enoyl-CoA isomerase (cis-dodec-3-enoyl-CoA) (No1) (r_2298No1)
   cis-dodec-3-enoyl-CoA [peroxisome] + 4.2735e-05 prot_Q05871 [cytoplasm] → trans-dodec-2-enoyl-CoA [peroxisome]
   Genes: ECI1 [YLR284C]

81. 2,4-dienoyl-CoA reductase (trans-2,trans-4-dodecadienoyl-CoA) (No1) (r_2303No1)
   H+ [peroxisome] + NADPH [peroxisome] + trans-2,trans-4-dodecadienoyl-CoA [peroxisome] + 2.924e-05 prot_P32573 [cytoplasm] → NADP(+) [peroxisome] + trans-dodec-3-enoyl-CoA [peroxisome]
   Genes: SPS19 [YNL202W]

82. isocitrate dehydrogenase (NADP+), peroxisomal (No1) (r_0661No1)
   isocitrate [peroxisome] + NADP(+) [peroxisome] + 4.7646e-06 prot_P53982 [cytoplasm] → 2-oxoglutarate [peroxisome] + CO2 [peroxisome] + NADPH [peroxisome]
   Genes: IDP3 [YNL009W]

83. delta3,delta2-enoyl-CoA isomerase (trans-dodec-3-enoyl-CoA) (No1) (r_2297No1)
   trans-dodec-3-enoyl-CoA [peroxisome] + 4.2735e-05 prot_Q05871 [cytoplasm] → trans-dodec-2-enoyl-CoA [peroxisome]
   Genes: ECI1 [YLR284C]

84. 2,4-dienoyl-CoA reductase (trans-2,trans-4-tetradecadienoyl-CoA) (No1) (r_2304No1)
   H+ [peroxisome] + NADPH [peroxisome] + trans-2,trans-4-tetradecadienoyl-CoA [peroxisome] + 2.924e-05 prot_P32573 [cytoplasm] → NADP(+) [peroxisome] + trans-tetradec-3-enoyl-CoA [peroxisome]
   Genes: SPS19 [YNL202W]